Acinetobacter_pittii_TG6411_SEED_model (opencobra/COBRA.papers): Ascorbate and aldarate metabolism
Organism: Acinetobacter pittii TG6411
7 reactions and 10 genes.
The model file names no subsystems; reactions are grouped by the subsystem or pathway that their identifiers have in BiGG, VMH, KEGG or MetaCyc, so a group may be only a fragment of its pathway.

- D-Mucic acid -> H2O + 5-Dehydro-4-deoxy-D-glucarate in the cytosol_0. galactarate hydro lyase 5 dehydro 4 deoxy D glucarate forming (EC 4.2.1.42), encoded by B801_RS0117760 or (WP_017400309.1 or B801_RS0117000).
- H+ + 5-Dehydro-4-deoxy-D-glucarate -> H2O + CO2 + 2,5-Dioxopentanoate in the cytosol_0. 5-Dehydro-4-deoxy-D-glucarate hydro-lyase (decarboxylating) (EC 4.2.1.41), encoded by B801_RS0117745 or WP_017400403.1.
- L-Arabinonate -> H2O + 2-Dehydro-3-deoxy-L-pentonate in the cytosol_0. L-Arabinonate hydro-lyase (EC 4.2.1.25), encoded by B801_RS0100050.
- D-Glucarate -> H2O + 2-Dehydro-3-deoxy-D-glucarate in the cytosol_0. D-glucarate hydro-lyase (EC 4.2.1.40), encoded by B801_RS0117750 or WP_009387747.1.
- H2O + L-Galactose 1-phosphate <-> Phosphate + H+ + L-Galactose in the cytosol_0. rxn07489 (EC 3.1.3.-, 3.1.3.93), encoded by WP_017399790.1.
- D-Glucarate -> H2O + 5-Dehydro-4-deoxy-D-glucarate in the cytosol_0. D-Glucarate hydro-lyase (EC 4.2.1.40), encoded by WP_009387747.1 or B801_RS0117750.
- H2O + L-Gulonolactone <-> H+ + Gulonate in the cytosol_0. L-Gulono-1,4-lactone lactonohydrolase (EC 3.1.1.17, 3.1.1.25), encoded by WP_002120328.1.